One subsystem of KBase model GCF_000224085.1, a genome-scale metabolic model of Allomuricauda ruestringensis DSM 13258: 3 reactions and 3 genes.
The model file names no subsystems; reactions are grouped by the subsystem or pathway that their identifiers have in BiGG, VMH, KEGG or MetaCyc, so a group may be only a fragment of its pathway.

1. D-Fructose 1-phosphate D-glyceraldehyde-3-phosphate-lyase, EC 4.1.2.13
   D-fructose-1-phosphate <-> Glycerone-phosphate + D-Glyceraldehyde  (cytosol)
   Genes: MURRU_RS10070
   KEGG R02568

2. D-Mannose 6-phosphate 1,6-phosphomutase, EC 5.4.2.8
   D-mannose-6-phosphate <-> D-Mannose1-phosphate  (cytosol)
   Genes: MURRU_RS15675
   KEGG R01818

3. GDP:D-mannose-1-phosphate guanylyltransferase, EC 2.7.7.22
   GDP + D-Mannose1-phosphate <-> Phosphate + GDP-mannose  (cytosol)
   Genes: MURRU_RS03600
   KEGG R00883

Genes: MURRU_RS10070, MURRU_RS03600, MURRU_RS15675

Subsystem: Fructose and mannose metabolism